Gut microbiome atlas model msp_1603c, a genome-scale metabolic model of Atopobium parvulum 2 (metagenomic species pangenome msp_1603c): subsystems with one or two reactions
The model file names no subsystems; reactions are grouped by the subsystem or pathway that their identifiers have in BiGG, VMH, KEGG or MetaCyc, so a group may be only a fragment of its pathway.

(aminomethyl)phosphonate degradation
- H2O + PPi → 2 Phosphate + 2 H+ in the cytosol. Pyrophosphate phosphohydrolase (EC 3.6.1.1), no gene assigned.

pyruvate fermentation to acetate and lactate I
- NAD + CoA + Pyruvate → NADH + CO2 + Acetyl-CoA in the cytosol. pyruvate:NAD+ 2-oxidoreductase (CoA-acetylating) (EC 1.2.4.1, 1.8.1.4, 2.3.1.12, 1.2.1.51), no gene assigned.

D-Alanine metabolism
- L-Alanine ⇌ D-Alanine in the cytosol. L-Alanine racemase (EC 5.1.1.1), no gene assigned.
- ATP + 2 D-Alanine → ADP + Phosphate + H+ + Ala-Ala in the cytosol. D-AlanineD-Alanine ligase (ADP-forming) (EC 6.3.2.4), no gene assigned.

Sulfur metabolism
- H2O + 3-phosphoadenylylsulfate → Phosphate + H+ + APS in the cytosol. 3'-Phospho-5'-adenylyl sulfate 3'(2')-phosphohydrolase (EC 3.1.3.7), no gene assigned.
- H2O + O2 + Sulfite → H2O2 + Sulfate + H+ in the cytosol. Sulfite:oxygen oxidoreductase (EC 1.8.3.1), no gene assigned.

S-methyl-5-thio-alpha-D-ribose 1-phosphate degradation II
- MTTL + O-Acetyl-L-homoserine → Acetate + L-Methionine + H+ in the cytosol. O-Acetyl-L-homoserine acetate-lyase (adding methanethiol) (EC 2.5.1.49, 4.2.99.10), no gene assigned.

Ubiquinone and other terpenoid-quinone biosynthesis
- 2-Oxoglutarate + L-Tyrosine ⇌ L-Glutamate + p-hydroxyphenylpyruvate in the cytosol. L-Tyrosine:2-oxoglutarate aminotransferase (EC 2.6.1.1, 2.6.1.1, 2.6.1.9, 2.6.1.5, 2.6.1.57, 2.6.1.9), no gene assigned.

glycerol degradation V
- Phosphoenolpyruvate + Glycerone → Pyruvate + Glycerone-phosphate in the cytosol. Phosphoenolpyruvate:glycerone phosphotransferase (EC 2.7.1.121), no gene assigned.

Synthesis and degradation of ketone bodies
- HMG-CoA ⇌ Acetyl-CoA + Acetoacetate in the cytosol. (S)-3-Hydroxy-3-methylglutaryl-CoA acetoacetate-lyase (EC 4.1.3.4), no gene assigned.

superpathway of (Kdo)2-lipid A biosynthesis
- D-Arabinose5-phosphate ⇌ D-Ribulose5-phosphate in the cytosol. D-Arabinose-5-phosphate ketol-isomerase (EC 5.3.1.13), no gene assigned.

sedoheptulose bisphosphate bypass
- ATP + Sedoheptulose7-phosphate → ADP + Sedoheptulose 1,7-bisphosphate in the cytosol. ATP:Sedoheptulose 7-phosphate 1-phosphotransferase (EC 2.7.1.11), no gene assigned.

Valine, leucine and isoleucine degradation
- ATP + Propionyl-CoA + H2CO3 → ADP + Phosphate + H+ + D-methylmalonyl-CoA in the cytosol. Propanoyl-CoA:carbon-dioxide ligase (ADP-forming) (EC 6.4.1.3), no gene assigned.
- FADH2 + Dimethylacryloyl-CoA → FAD + Isovaleryl-CoA in the cytosol. 3-Methylbutanoyl-CoA:(acceptor) 2,3-oxidoreductase (EC 1.3.99.3, 1.3.99.10), no gene assigned.

Retinol metabolism
- NADH + H+ + Retinal → NAD + Retinol in the cytosol. Retinol:NAD+ oxidoreductase (EC 1.1.1.105, 1.1.1.1), no gene assigned.

Histidine metabolism
- H2O + 4-Imidazolone-5-propanoate → N-Formimino-L-glutamate in the cytosol. 4-imidazolone-5-propanoate amidohydrolase (EC 3.5.2.7), no gene assigned.

L-lysine biosynthesis I
- Pyruvate + L-Aspartate4-semialdehyde → 2 H2O + H+ + Dihydrodipicolinate in the cytosol. L-Aspartate-4-semialdehyde hydro-lyase (adding pyruvate and (EC 4.2.1.52), no gene assigned.

Cyanoamino acid metabolism
- H2O + (R)-Amygdalin → D-Glucose + (R)-Prunasin in the cytosol. amygdalin beta-glucosidase (EC 3.2.1.117), no gene assigned.
- H2O + (R)-Prunasin → D-Glucose + Mandelonitrile in the cytosol. (R)-Prunasin beta-D-glucohydrolase (EC 3.2.1.118), no gene assigned.

Tyrosine metabolism
- ATP + CoA + H+ + 4-Hydroxyphenylacetate → PPi + AMP + 4-Hydroxyphenylacetyl-CoA in the cytosol. 4-Hydroxyphenylacetate:CoA ligase (AMP-forming) (EC 6.2.1.30, 6.2.1.-), no gene assigned.
- NADH + H+ + 3,4-Dihydroxymandelaldehyde → NAD + 3,4-Dihydroxyphenylethyleneglycol in the cytosol. 3,4-Dihydroxyphenylethyleneglycol:NAD+ oxidoreductase (EC 1.1.1.1), no gene assigned.

phenylmercury acetate degradation
- NADP + Hg → NADPH + H+ + Hg2+ in the cytosol. Hg:NADP+ oxidoreductase (EC 1.16.1.1), no gene assigned.

Aminobenzoate degradation
- H2O + 4-Nitrophenyl phosphate → Phosphate + H+ + PNP in the cytosol. 4-Nitrophenyl phosphate phosphohydrolase (EC 3.1.3.1, 3.1.3.2, 3.1.3.41), no gene assigned.

Lysine degradation
- L-3-Aminobutyryl-CoA → NH3 + Crotonyl-CoA in the cytosol. L-3-Aminobutyryl-CoA ammonia-lyase (EC 4.3.1.14), no gene assigned.

Penicillin and cephalosporin biosynthesis
- H2O + Cephalosporin C → Acetate + H+ + Deacetylcephalosporin C in the cytosol. Cephalosporin-C acetylhdrolase (EC 3.1.1.41), no gene assigned.

Lipopolysaccharide biosynthesis
- H2O + 3-Deoxy-D-manno-octulosonate8-phosphate → Phosphate + H+ + KDO in the cytosol. 3-Deoxy-D-manno-octulosonate-8-phosphate 8-phosphohydrolase (EC 3.1.3.45), no gene assigned.
- Sedoheptulose7-phosphate ⇌ D-Glycero-D-manno-heptose7-phosphate in the cytosol. sedoheptulose 7-phosphate isomerase (EC 5.-.-.-), no gene assigned.

D-Arginine and D-ornithine metabolism
- H2O + NADP + 2,4-Diaminopentanoate ⇌ NADPH + NH3 + H+ + 2-Amino-4-oxopentanoate in the cytosol. D-threo-2,4-diaminopentanoate:NADP+ oxidoreductase(phosphorylating) (EC 1.2.1.12, 1.4.1.12), no gene assigned.

Steroid biosynthesis
- S-Adenosyl-L-methionine + Zymosterol → S-Adenosyl-homocysteine + H+ + Fecosterol in the cytosol. S-Adenosyl-L-methionine:zymosterol C-methyltransferase (EC 2.1.1.41), no gene assigned.
- S-Adenosyl-L-methionine + Cycloartenol → S-Adenosyl-homocysteine + H+ + 24-Methylenecycloartanol in the cytosol. rxn07312 (EC 2.1.1.41), no gene assigned.

Selenocompound metabolism
- H2O + Selenomethionine ⇌ NH3 + 2-Oxobutyrate + Methaneselenol in the cytosol. Selenomethionine methanethiol-lyase (deaminating) (EC 4.4.1.11), no gene assigned.

lactose degradation II
- H2O + 3-Ketolactose → beta-D-Glucose + 3-Keto-beta-D-galactose in the cytosol. 3-Ketolactose galactohydrolase (EC 3.2.1.23), no gene assigned.

Phenylpropanoid biosynthesis
- H2O + beta-D-Glucosyl-2-coumarinate → D-Glucose + 2-Coumarinate in the cytosol. beta-D-Glucosyl-2-coumarinate glucohydrolase (EC 3.2.1.21), no gene assigned.

Caprolactam degradation
- NADPH + H+ + 6-Oxohexanoate → NADP + 6-Hydroxyhexanoate in the cytosol. 6-Hydroxyhexanoate:NADP+ oxidoreductase (EC 1.1.1.2), no gene assigned.

acetyl-CoA fermentation to butanoate II
- NADPH + H+ + Acetoacetyl-CoA → NADP + 3-Hydroxybutanoyl-CoA in the cytosol. (S)-3-Hydroxybutanoyl-CoA:NADP+ oxidoreductase (EC 1.1.1.157), no gene assigned.

Biosynthesis of ansamycins
- ribose-5-phosphate + Aminofructose 6-phosphate → Sedoheptulose7-phosphate + Iminoerythrose 4-phosphate in the cytosol. sedoheptulose-7-phosphate:D-glyceraldehyde-3-phosphate (EC 2.2.1.1), no gene assigned.

Bisphenol degradation
- Acetate + Quinol → H2O + 4-Hydroxyphenylacetate in the cytosol. aryl-ester hydrolase (EC 3.1.1.2), no gene assigned.

Naphthalene degradation
- NADH + H+ + 1-Naphthaldehyde → NAD + 1-Naphthalenemethanol in the cytosol. alcohol:NAD+ oxidoreductase (EC 1.1.1.1), no gene assigned.
- NADH + H+ + 2-Naphthaldehyde → NAD + (2-Naphthyl)methanol in the cytosol. alcohol:NAD+ oxidoreductase (EC 1.1.1.1), no gene assigned.

Metabolism of xenobiotics by cytochrome P450
- NADP + 1,2-Dihydronaphthalene-1,2-diol → NADPH + H+ + 1,2-Naphthalenediol in the cytosol. 1,2-Dihydronaphthalene-1,2-diol dehydrogenase (EC 1.3.1.20), no gene assigned.
- NADH + H+ + Chloral hydrate → H2O + NAD + Trichloroethanol in the cytosol. Trichloroethanol:NAD+ oxidoreductase (EC 1.1.1.1), no gene assigned.

Arachidonic acid metabolism
- 2 GSH + 5(S)-HPETE → H2O + Oxidized glutathione + 5-HETE in the cytosol. Glutathione: 5-HPETE oxidoreductase (EC 1.11.1.9), no gene assigned.
- 2 GSH + 15(S)-HPETE → H2O + Oxidized glutathione + 15(S)-HETE in the cytosol. Glutathione: 15-HPETE oxidoreductase (EC 1.11.1.9), no gene assigned.

formaldehyde oxidation II (glutathione-dependent)
- NADP + S-(Hydroxymethyl)glutathione → NADPH + H+ + S-Formylglutathione in the cytosol. S-(hydroxymethyl)glutathione:NADP+ oxidoreductase (EC 1.1.1.284), no gene assigned.

tetrahydropteridine recycling
- NAD + Tetrahydropteridine → NADH + H+ + Dihydropteridine in the cytosol. 5,6,7,8-tetrahydropteridine:NADH+ oxidoreductase (EC 1.5.1.34), no gene assigned.
- NADP + Tetrahydropteridine → NADPH + H+ + Dihydropteridine in the cytosol. 5,6,7,8-tetrahydropteridine:NADPH+ oxidoreductase (EC 1.5.1.34), no gene assigned.

long-chain fatty acid activation
- ATP + CoA + H+ + Myristic acid → PPi + AMP + Myristoyl-CoA in the cytosol. fatty-acid--CoA ligase (tetradecanoate) (EC 6.2.1.3), no gene assigned.

Inositol phosphate metabolism
- ATP + Phosphatidylinositol 4-phosphate → ADP + Phosphatidylinositol-4,5-bisphosphate in the cytosol. ATP:1-phosphatidyl-1D-myo-inositol-4-phosphate 5-phosphotransferase (EC 2.7.1.68), no gene assigned.

Salmonella enterica serotype O:4 O antigen biosynthesis (group B1)
- CDP-abequose + D-Mannosyl-L-rhamnosyl-D-galactose-1-diphospholipid ⇌ CDP + D-Abequosyl-D-mannosyl-rhamnosyl-D-galactose-1-diphospholipid in the cytosol. CDPabequose:D-mannosyl-L-rhamnosyl-D-galactose-1-diphospholipid (EC 2.4.1.60), no gene assigned.

Glycosphingolipid biosynthesis - ganglio series
- H2O + GM2 → N-Acetyl-D-chondrosamine + GM3 in the cytosol. N-Acetyl-D-galactosaminyl-(N-acetylneuraminyl)-D-galactosyl-D- (EC 3.2.1.52), no gene assigned.

UREA CYCLE
- 2 ATP + NH3 + H2CO3 → 2 ADP + Phosphate + H+ + Carbamoylphosphate in the cytosol. rxn07456 (EC 6.3.5.5), no gene assigned.

vancomycin resistance I
- H2O + Ala-Ala ⇌ 2 D-Alanine in the cytosol. D-Ala-D-Ala dipeptidase (EC 3.4.13.22, 3.4.17.14), no gene assigned.

Ascorbate and aldarate metabolism
- L-Ascorbate + H+ + Protein N-pros-phosphohistidine → Protein histidine + L-Ascorbate 6-phosphate in the cytosol. rxn07486 (EC 2.7.1.69), no gene assigned.
- H2O + L-Ascorbate 6-phosphate → 3-keto-L-gulonate-6-phosphate in the cytosol. L-ascorbate 6-phosphate lactonase (EC 3.1.1.-), no gene assigned.

Biosynthesis of unsaturated fatty acids
- NADPH + H+ + 3-Oxostearoyl-CoA → NADP + 3-Hydroxystearoyl-CoA in the cytosol. rxn07573 (EC 1.1.1.-), no gene assigned.

enterobacterial common antigen biosynthesis
- UDP-N-acetylglucosamine + Undecaprenylphosphate ⇌ UMP + Undecaprenyl diphospho N-acetyl-glucosamine in the cytosol. UDP-N-acetylglucosamine:undecaprenylphosphate N-acetylglucosamine -1-phosphate transferase (EC 2.7.8.33), no gene assigned.

superpathway of cytosolic glycolysis (plants), pyruvate dehydrogenase and TCA cycle
- NAD + CoA + 2-Oxoglutarate → NADH + CO2 + Succinyl-CoA in the cytosol. 2-Oxogluterate dehydrogenase (EC 1.2.4.2, 1.8.1.4, 2.3.1.61), no gene assigned.

fructoselysine and psicoselysine degradation
- ATP + fructoselysine → ADP + Fructoselysine 6-phosphate in the cytosol. rxn11510 (EC 2.7.1.-), no gene assigned.

Chloroalkane and chloroalkene degradation
- NAD + trans-3-Chloro-2-propene-1-ol ⇌ NADH + H+ + 3-Chloroallyl aldehyde in the cytosol. trans-3-Chloro-2-propene-1-ol:NAD+ oxidoreductase (EC 1.1.1.1), no gene assigned.
- NAD + cis-3-Chloro-2-propene-1-ol ⇌ NADH + H+ + cis-3-Chloroallyl aldehyde in the cytosol. cis-3-Chloro-2-propene-1-ol:NAD+ oxidoreductase (EC 1.1.1.1), no gene assigned.

ketogluconate metabolism
- NADP + L-Sorbosonate ⇌ NADPH + H+ + 2,5-diketo-D-gluconate in the cytosol. 2-dehydro-L-idonate:NADP+ 5-oxidoreductase (EC 1.1.1.274), no gene assigned.

ATP biosynthesis
- ADP [cytosol] + Phosphate [cytosol] + 4 H+ [extracellularC] → H2O [cytosol] + ATP [cytosol] + 3 H+ [cytosol]. ATP synthase (four protons for one ATP) (periplasm) (EC 3.6.3.14, 7.1.2.2), no gene assigned.

L-leucine degradation I
- ADP + Phosphate + Isovaleryl-CoA → ATP + CoA + Isovaleric acid in the cytosol. 4-Methyl-2-oxopentanoate:NAD+ oxidoreductase (EC 1.2.1.25), no gene assigned.